AGORA2 Salmonella enterica subsp enterica serovar Montevideo str 531954: Nucleotide interconversion
Organism: Salmonella enterica subsp enterica serovar Montevideo str 531954
85 reactions and 70 genes.

1. 2,3-Cyclic UMP 3-nucleotidohydrolase (23PDE2), EC 3.1.4.16
   2,3-cyclic UMP(1-) + H2O -> 3-UMP(2-) + H+  (cytosol)
   Genes: SEEM954_RS42410 or WP_000589383.1 or SEEM954_RS27770

2. 2,3-Cyclic CMP 3-nucleotidohydrolase (23PDE4), EC 3.1.4.16
   2,3-Cyclic CMP + H2O -> 3-cmp + H+  (cytosol)
   Genes: SEEM954_RS27770 or WP_000589383.1 or SEEM954_RS42410

3. 2,3-Cyclic AMP 3-nucleotidohydrolase (23PDE7), EC 3.1.4.16
   2,3-Cyclic AMP + H2O -> 3-AMP(2-) + H+  (cytosol)
   Genes: SEEM954_RS42410 or SEEM954_RS27770 or WP_000589383.1

4. 2,3-Cyclic GMP 3-nucleotidohydrolase (23PDE9), EC 3.1.4.16
   2,3-Cyclic GMP + H2O -> 3-GMP + H+  (cytosol)
   Genes: SEEM954_RS27770 or WP_000589383.1 or SEEM954_RS42410

5. Adenylate Kinase (ADK1), EC 2.7.4.3
   AMP + ATP <-> 2 ADP  (cytosol)
   Genes: 745022.3.1528_17.peg

6. Adentylate Kinase (GTP) (ADK3), EC 2.7.4.10, 2.7.4.4
   AMP + GTP <-> ADP + GDP  (cytosol)
   Genes: 745022.3.1528_17.peg

7. Adenylate Cyclase (ADNCYC), EC 4.6.1.1
   ATP -> 3,5-cyclic AMP(1-) + Diphosphate  (cytosol)
   Genes: (SEEM954_RS22120 or WP_000281719.1 or SEEM954_RS25535) or (SEEM954_RS22120 or WP_000281719.1 or SEEM954_RS25535)

8. 3, 5-Cyclic-Nucleotide Phosphodiesterase (PDE1), EC 3.1.4.17, 3.1.4.53
   3,5-cyclic AMP(1-) + H2O -> AMP + H+  (cytosol)
   Genes: SEEM954_RS22025

9. ADPribose Diphosphatase (ADPRDP), EC 3.6.1.13
   ADPribose + H2O -> AMP + 2 H+ + alpha-D-Ribose 5-phosphate  (cytosol)
   Genes: SEEM954_RS22035

10. AMP nucleosidase (AMPN), EC 3.2.2.4
   AMP + H2O -> Adenine + alpha-D-Ribose 5-phosphate  (cytosol)
   Genes: SEEM954_RS37140 or WP_000428192.1

11. Purine-Nucleoside Phosphorylase (Adenosine) (PUNP1), EC 2.4.2.1
   Adenosine + phosphate <-> Adenine + alpha-D-Ribose 1-phosphate  (cytosol)
   Genes: SEEM954_RS28410 or SEEM954_RS39040 or (WP_000224864.1 or WP_001119756.1)

12. Purine-Nucleoside Phosphorylase (Xanthosine) (PUNP7), EC 2.4.2.-, 2.4.2.1
   phosphate + xanthosine <-> alpha-D-Ribose 1-phosphate + Xanthine  (cytosol)
   Genes: SEEM954_RS28410 or SEEM954_RS39040 or (WP_000224864.1 or WP_001119756.1)

13. Ap4A hydrolase (AP4AH), EC 3.6.1.41
   P(1),P(4)-bis(5-adenosyl) tetraphosphate(4-) + H2O -> 2 ADP + 2 H+  (cytosol)
   Genes: SEEM954_RS35675

14. 3, 5-Bisphosphate Nucleotidase (BPNT), EC 3.1.3.7, 3.1.3.97
   H2O + adenosine 3,5-bismonophosphate(4-) -> AMP + phosphate  (cytosol)
   Genes: SEEM954_RS27775 or WP_001241923.1

15. 3,5-Cyclic-nucleotide 5-nucleotidohydrolase (CNNH)
   3,5-Cyclic nucleotide + H2O <-> Nucleoside 5-phosphate  (cytosol)
   Genes: SEEM954_RS22025

16. ATPcytidine 5-Phosphotransferase (CYTDK1), EC 2.7.1.213, 2.7.1.48
   ATP + Cytidine -> ADP + CMP + H+  (cytosol)
   Genes: SEEM954_RS37740 or WP_000132082.1 or (SEEM954_RS41080 or WP_000806776.1)

17. cytidine kinase (GTP) (CYTDK2), EC 2.7.1.213, 2.7.1.48
   Cytidine + GTP -> CMP + GDP + H+  (cytosol)
   Genes: SEEM954_RS37740 or WP_000132082.1 or (WP_000806776.1 or SEEM954_RS41080)

18. Cytidylate Kinase (CMP) (CYTK1), EC 2.7.4.14, 2.7.4.25
   ATP + CMP <-> ADP + CDP  (cytosol)
   Genes: SEEM954_RS31365 or WP_000125007.1

19. adenylate kinase (CTP) (ADK5)
   AMP + CTP <-> ADP + CDP  (cytosol)
   Genes: 745022.3.1528_17.peg

20. Nucleoside-Diphosphate Kinase (ATP:CDP) (NDPK3), EC 2.7.4.6
   ATP + CDP <-> ADP + CTP  (cytosol)
   Genes: SEEM954_RS39570 or WP_000963846.1

21. dCTP deaminase (DCTPD2), EC 3.5.4.13
   CTP + H2O + H+ -> Ammonium + UTP  (cytosol)
   Genes: WP_001234783.1 or SEEM954_RS37735

22. CTP Synthase (NH3) (CTPS1), EC 6.3.4.2
   ATP + Ammonium + UTP -> ADP + CTP + 2 H+ + phosphate  (cytosol)
   Genes: SEEM954_RS40960 or (WP_000207647.1 or SEEM954_RS22530)

23. ribonucleoside-triphosphate reductase (CTP) (RNTR3), EC 1.17.4.2
   CTP + Reduced thioredoxin -> dCTP + H2O + Oxidized thioredoxin  (cytosol)
   Genes: SEEM954_RS27915

24. adenylate kinase (dCTP) (ADK8)
   AMP + dCTP <-> ADP + dCDP  (cytosol)
   Genes: 745022.3.1528_17.peg

25. Cytidylate Kinase (dCMP) (CYTK2), EC 2.7.4.13, 2.7.4.14, 2.7.4.25
   ATP + dCMP <-> ADP + dCDP  (cytosol)
   Genes: WP_000125007.1 or SEEM954_RS31365

26. Nucleoside-Diphosphate Kinase (ATP:dCDP) (NDPK7), EC 2.7.4.6
   ATP + dCDP <-> ADP + dCTP  (cytosol)
   Genes: SEEM954_RS39570 or WP_000963846.1

27. dCTP deaminase (DCTPD), EC 3.5.4.13
   dCTP + H2O + H+ -> dUTP + Ammonium  (cytosol)
   Genes: WP_001234783.1 or SEEM954_RS37735

28. adenylate kinase (dUTP) (ADK11)
   AMP + dUTP <-> ADP + dUDP  (cytosol)
   Genes: 745022.3.1528_17.peg

29. Nucleoside-Diphosphate Kinase (ATP:dUDP) (NDPK6), EC 2.7.4.6
   ATP + dUDP <-> ADP + dUTP  (cytosol)
   Genes: SEEM954_RS39570 or WP_000963846.1

30. ATP:dUMP Phosphotransferase (URIDK3), EC 3.2.1.18
   ATP + dUMP <-> ADP + dUDP  (cytosol)
   Genes: SEEM954_RS24630 or WP_000046966.1

31. UTPcytidine 5-phosphotransferase (CYTDK4), EC 2.7.1.48
   Cytidine + UTP -> CMP + H+ + UDP  (cytosol)
   Genes: SEEM954_RS37740 or WP_000132082.1 or (WP_000806776.1 or SEEM954_RS41080)

32. Nucleoside-Diphosphate Kinase (ATP:UDP) (NDPK2), EC 2.7.4.6
   ATP + UDP <-> ADP + UTP  (cytosol)
   Genes: 745022.3.3694_16.peg

33. ribonucleoside-triphosphate reductase (UTP) (RNTR4), EC 1.17.4.2
   Reduced thioredoxin + UTP -> dUTP + H2O + Oxidized thioredoxin  (cytosol)
   Genes: SEEM954_RS27915

34. Uridine triphosphate:AMP phosphotransferase (UTPATPT), EC 2.7.4.10
   AMP + UTP <-> ADP + UDP  (cytosol)
   Genes: 745022.3.1528_17.peg

35. Ribonucleoside-Diphosphate Reductase (CDP) (RNDR3), EC 1.17.4.1
   CDP + Reduced thioredoxin -> dCDP + H2O + Oxidized thioredoxin  (cytosol)
   Genes: SEEM954_RS38360 or (SEEM954_RS40295 and SEEM954_RS40285 and SEEM954_RS40290) or SEEM954_RS38355

36. Deoxyguanylate Kinase (dGMP:ATP) (DGK1), EC 2.7.4.12, 2.7.4.13, 2.7.4.8
   ATP + dGMP <-> ADP + dGDP  (cytosol)
   Genes: (SEEM954_RS24630 or WP_000046966.1) or (WP_000046966.1 or SEEM954_RS24630)

37. adenylate kinase (dGTP) (ADK9)
   AMP + dGTP <-> ADP + dGDP  (cytosol)
   Genes: 745022.3.1528_17.peg

38. Nucleoside-Diphosphate Kinase (ATP:dGDP) (NDPK5), EC 2.7.4.6
   ATP + dGDP <-> ADP + dGTP  (cytosol)
   Genes: SEEM954_RS39570 or WP_000963846.1

39. Nucleoside triphosphate tripolyhydrolase (NTPTP1), EC 3.1.5.1
   dGTP + H2O -> Deoxyguanosine + triphosphate(5-)  (cytosol)
   Genes: WP_000146450.1

40. adenylate kinase (Inorganic triphosphate) (ADK2), EC 2.7.4.3
   AMP + triphosphate(5-) <-> ADP + Diphosphate  (cytosol)
   Genes: WP_001220237.1 or SEEM954_RS29265

41. Deoxyuridine Kinase (ATP:Deoxyuridine) (DURIK1), EC 2.7.1.145, 2.7.1.21
   ATP + Deoxyuridine -> ADP + dUMP + H+  (cytosol)
   Genes: (WP_000068097.1 or SEEM954_RS34985) or WP_001173661.1

42. Thymidylate Synthase (TMDS), EC 2.1.1.45
   dUMP + 5,10-Methylenetetrahydrofolate -> 7,8-Dihydrofolate + dTMP  (cytosol)
   Genes: 745022.3.4032_20.peg

43. DTMP Kinase (DTMPK), EC 2.7.4.12, 2.7.4.13, 2.7.4.9
   ATP + dTMP -> ADP + dTDP  (cytosol)
   Genes: WP_000535395.1 or SEEM954_RS32185

44. adenylate kinase (dTTP) (ADK10)
   AMP + dTTP <-> ADP + dTDP  (cytosol)
   Genes: 745022.3.1528_17.peg

45. Nucleoside-Diphosphate Kinase (ATP:dTDP) (NDPK4), EC 2.7.4.6
   ATP + dTDP <-> ADP + dTTP  (cytosol)
   Genes: SEEM954_RS39570 or WP_000963846.1

46. Deoxyuridine Phosphorylase (DURIPP), EC 2.4.2.1, 2.4.2.2, 2.4.2.3, 2.4.2.4
   Deoxyuridine + phosphate <-> 2-Deoxy-D-ribose 1-phosphate + uracil  (cytosol)
   Genes: SEEM954_RS28410 or (WP_000224864.1 or WP_001119756.1)

47. guanosine-5-triphosphate,3-diphosphate diphosphatase (GTPDPDP), EC 3.6.1.40
   Guanosine 3-diphosphate 5-triphosphate + H2O -> H+ + phosphate + Guanosine 3,5-bis(diphosphate)  (cytosol)
   Genes: WP_001089447.1 or SEEM954_RS25410

48. guanosine-3,5-bis(diphosphate) 3-diphosphatase (PPGPPDP), EC 3.1.7.2
   H2O + Guanosine 3,5-bis(diphosphate) -> GDP + Diphosphate  (cytosol)
   Genes: SEEM954_RS24640 or SEEM954_RS40975

49. Inosine hydrolase (INSH), EC 3.2.2.8
   H2O + Inosine -> Hypoxanthine + D-ribose  (cytosol)
   Genes: SEEM954_RS32670 or WP_001114518.1

50. Nucleoside-Diphosphate Kinase (ATP:GDP) (NDPK1), EC 2.7.4.6
   ATP + GDP <-> ADP + GTP  (cytosol)
   Genes: SEEM954_RS39570 or WP_000963846.1

51. Nucleoside-Diphosphate Kinase (ATP:DIDP) (NDPK10), EC 2.7.4.6
   ATP + dIDP <-> ADP + dITP(4-)  (cytosol)
   Genes: WP_000963846.1

52. ATP:nucleoside-phosphate phosphotransferase (NPPH)
   ATP + Nucleoside phosphate <-> ADP + Nucleoside diphosphate  (cytosol)
   Genes: SEEM954_RS24630 or WP_000046966.1

53. 5-Nucleotidase (dAMP) (NTD6), EC 3.1.3.5, 3.1.3.89
   dAMP(2-) + H2O -> 2-deoxyadenosine + phosphate  (cytosol)
   Genes: SEEM954_RS29295 or SEEM954_RS26285

54. Deoxyadenosine Deaminase (DADA), EC 3.5.4.4
   2-deoxyadenosine + H2O + H+ -> Deoxyinosine + Ammonium  (cytosol)
   Genes: WP_000565564.1 or SEEM954_RS33545

55. 5-Nucleotidase (AMP) (NTD7), EC 3.1.3.5
   AMP + H2O -> Adenosine + phosphate  (cytosol)
   Genes: SEEM954_RS26285 or SEEM954_RS29295

56. Adenosine Kinase (ADNK1), EC 2.7.1.20, 2.7.1.74
   Adenosine + ATP -> ADP + AMP + H+  (cytosol)
   Genes: WP_001270919.1 or SEEM954_RS35925

57. 5-Nucleotidase (dGMP) (NTD8), EC 3.1.3.5, 3.1.3.89
   dGMP + H2O -> Deoxyguanosine + phosphate  (cytosol)
   Genes: SEEM954_RS29295 or SEEM954_RS26285

58. 3, 5-Cyclic-Nucleotide Phosphodiesterase (PDE4), EC 3.1.4.17, 3.1.4.35
   3,5-cyclic GMP(1-) + H2O -> GMP + H+  (cytosol)
   Genes: SEEM954_RS22025

59. Guanylate Kinase (GMP:ATP) (GK1), EC 2.7.4.8
   ATP + GMP <-> ADP + GDP  (cytosol)
   Genes: (SEEM954_RS24630 or WP_000046966.1) or (SEEM954_RS24630 or WP_000046966.1)

60. guanylate kinase (GMPdATP) (GK2), EC 2.7.4.8
   dATP + GMP <-> dADP + GDP  (cytosol)
   Genes: SEEM954_RS24630 or WP_000046966.1

61. adenylate kinase (dATP) (ADK7)
   AMP + dATP <-> ADP + dADP  (cytosol)
   Genes: 745022.3.1528_17.peg

62. Nucleoside-Diphosphate Kinase (ATP:dADP) (NDPK8), EC 2.7.4.6
   ATP + dADP <-> ADP + dATP  (cytosol)
   Genes: SEEM954_RS39570 or WP_000963846.1

63. ATP:AMP Phosphotransferase Ec:2.7.4.11 (r0345)
   ATP + dAMP(2-) <-> ADP + dADP  (cytosol)
   Genes: SEEM954_RS29265 or WP_001220237.1

64. GMP Reductase (GMPR), EC 1.7.1.7
   GMP + 2 H+ + NADPH -> IMP + NADP+ + Ammonium  (cytosol)
   Genes: 745022.3.2938.peg

65. Adenylosuccinate Synthase (ADSS), EC 6.3.4.4
   L-aspartate + GTP + IMP -> N6-(1,2-Dicarboxyethyl)-AMP + GDP + 2 H+ + phosphate  (cytosol)
   Genes: 745022.3.1165.peg

66. IMP Dehydrogenase (IMPD), EC 1.1.1.205
   H2O + IMP + NAD+ -> H+ + NADH + Xanthosine 5-phosphate  (cytosol)
   Genes: 745022.3.3675_19.peg

67. GMP Synthase (GMPS2), EC 6.3.5.2
   ATP + L-glutamine + H2O + Xanthosine 5-phosphate -> AMP + L-glutamate + GMP + 2 H+ + Diphosphate  (cytosol)
   Genes: 745022.3.3676_17.peg

68. 5-Nucleotidase (GMP) (NTD9), EC 3.1.3.5
   GMP + H2O -> Guanosine + phosphate  (cytosol)
   Genes: SEEM954_RS26285 or SEEM954_RS29295

69. Guanosine ribohydrolase (GNNUC), EC 3.2.2.1
   Guanosine + H2O -> Guanine + D-ribose  (cytosol)
   Genes: SEEM954_RS32670

70. guanosine kinase (GSNK), EC 2.7.1.73
   ATP + Guanosine -> ADP + GMP + H+  (cytosol)
   Genes: SEEM954_RS29280

71. Guanosine Aminohydrolase (r1384), EC 3.5.4.15
   Guanosine + H2O + H+ <-> Ammonium + xanthosine  (cytosol)
   Genes: SEEM954_RS37605

72. Xanthosine hydrolase (XTSNH), EC 3.2.2.8
   H2O + xanthosine -> D-ribose + Xanthine  (cytosol)
   Genes: SEEM954_RS32670

73. 5-Nucleotidase (XMP) (NTD10), EC 3.1.3.5
   H2O + Xanthosine 5-phosphate -> phosphate + xanthosine  (cytosol)
   Genes: SEEM954_RS26285 or SEEM954_RS29295

74. Ribonucleoside-Diphosphate Reductase (ADP) (RNDR1), EC 1.17.4.1
   ADP + Reduced thioredoxin -> dADP + H2O + Oxidized thioredoxin  (cytosol)
   Genes: SEEM954_RS38360 or (SEEM954_RS40295 and SEEM954_RS40285 and SEEM954_RS40290) or SEEM954_RS38355

75. Ribonucleoside-Diphosphate Reductase (GDP) (RNDR2), EC 1.17.4.1
   GDP + Reduced thioredoxin -> dGDP + H2O + Oxidized thioredoxin  (cytosol)
   Genes: SEEM954_RS38360 or (SEEM954_RS40285 and SEEM954_RS40295 and SEEM954_RS40290) or SEEM954_RS38355

76. Ribonucleoside-Diphosphate Reductase (UDP) (RNDR4), EC 1.17.4.1
   Reduced thioredoxin + UDP -> dUDP + H2O + Oxidized thioredoxin  (cytosol)
   Genes: SEEM954_RS38360 or (SEEM954_RS40290 and SEEM954_RS40285 and SEEM954_RS40295) or SEEM954_RS38355

77. ribonucleoside-triphosphate reductase (ATP) (RNTR1), EC 1.17.4.2
   ATP + Reduced thioredoxin -> dATP + H2O + Oxidized thioredoxin  (cytosol)
   Genes: SEEM954_RS27915

78. ribonucleoside-triphosphate reductase (GTP) (RNTR2), EC 1.17.4.2
   GTP + Reduced thioredoxin -> dGTP + H2O + Oxidized thioredoxin  (cytosol)
   Genes: SEEM954_RS27915

79. Sulfate Adenylyltransferase (SADT), EC 2.7.7.4
   ATP + H+ + sulfate -> 5-adenylyl sulfate(2-) + Diphosphate  (cytosol)
   Genes: 745022.3.3970_9.peg or 745022.3.3971_10.peg

80. Adenylyl-Sulfate Kinase (ADSK), EC 2.7.1.25
   5-adenylyl sulfate(2-) + ATP -> ADP + H+ + Phosphoadenosine phosphosulfate  (cytosol)
   Genes: 745022.3.3969.peg

81. 3, 5-Bisphosphate Nucleotidase (Paps) (BPNT2), EC 3.1.3.7
   H2O + Phosphoadenosine phosphosulfate -> 5-adenylyl sulfate(2-) + phosphate  (cytosol)
   Genes: WP_001241923.1

82. Thymidine Kinase (ATP:Thymidine) (TMDK1), EC 2.7.1.145, 2.7.1.21
   ATP + Thymidine -> ADP + dTMP + H+  (cytosol)
   Genes: (SEEM954_RS34985 or WP_000068097.1) or WP_001173661.1

83. UMP Kinase (UMPK), EC 2.7.4.14, 2.7.4.22, 2.7.4.4
   ATP + UMP <-> ADP + UDP  (cytosol)
   Genes: (SEEM954_RS29265 or WP_001220237.1) or (SEEM954_RS24630 or WP_000046966.1)

84. ITPcytidine 5-phosphotransferase (CYTDK3), EC 2.7.4.14
   Cytidine + ITP(3-) -> CMP + H+ + IDP(3-)  (cytosol)
   Genes: (SEEM954_RS31365 or WP_000125007.1) or (WP_000806776.1 or SEEM954_RS41080)

85. Nucleoside-Diphosphate Kinase (ATP:IDP) (NDPK9), EC 2.7.4.6
   ATP + IDP(3-) <-> ADP + ITP(3-)  (cytosol)
   Genes: SEEM954_RS39570 or WP_000963846.1